One subsystem of ArabidopsisCoreModel (emilpaulitz/PCM), a genome-scale metabolic model of Arabidopsis thaliana: 10 reactions and 10 genes.
The model file names no subsystems; reactions are grouped by the subsystem or pathway that their identifiers have in BiGG, VMH, KEGG or MetaCyc, so a group may be only a fragment of its pathway.

1. dihydrodipicolinate synthase, EC 4.2.1.52
   Pyruvate + L-Aspartate 4-semialdehyde → 2 H2O + H+ + L-2,3-Dihydrodipicolinate  (chloroplast)
   Genes: slr0550

2. dihydrodipicolinate reductase (NADPH), EC 1.3.1.26
   H+ + NADPH + L-2,3-Dihydrodipicolinate → NADP+ + 2,3,4,5-Tetrahydrodipicolinate  (chloroplast)
   Genes: sll1058

3. tetrahydrodipicolinate succinylase, EC 2.3.1.117
   H2O + 2,3,4,5-Tetrahydrodipicolinate + Succinyl-CoA → CoA + N-Succinyl-2-L-amino-6-oxoheptanedioate  (chloroplast)

4. succinyldiaminopimelate transaminase, EC 2.6.1.17
   2-Oxoglutarate + N-Succinyl-LL-2,6-diaminoheptanedioate ⇌ L-Glutamate + N-Succinyl-2-L-amino-6-oxoheptanedioate  (chloroplast)
   Genes: sll0006 or sll0938

5. homoserine kinase, EC 2.7.1.39
   Adenosine triphosphate + L-Homoserine → H+ + Adenosine diphosphate + O-Phospho-L-homoserine  (chloroplast)
   Genes: sll1760

6. threonine synthase, EC 4.2.3.1
   H2O + O-Phospho-L-homoserine → Orthophosphate + L-Threonine  (chloroplast)
   Genes: sll1172 or sll1688

7. succinyl-diaminopimelate desuccinylase, EC 3.5.1.18
   H2O + N-Succinyl-LL-2,6-diaminoheptanedioate → LL-2,6-Diaminoheptanedioate + Succinate  (chloroplast)

8. diaminopimelate epimerase, EC 5.1.1.7
   LL-2,6-Diaminoheptanedioate ⇌ meso-2,6-Diaminoheptanedioate  (chloroplast)
   Genes: slr1665

9. diaminopimelate decarboxylase, EC 4.1.1.20
   H+ + meso-2,6-Diaminoheptanedioate → CO2 + L-Lysine  (chloroplast)
   Genes: sll0504

10. lysine decarboxylase, EC 4.1.1.18
   H+ + L-Lysine → CO2 + Cadaverine  (chloroplast)
   Genes: sll1683

Subsystem: Threonine and Lysine Metabolism